Nitrogen metabolism in an organism or community that the file does not name
Subsystem of jmc_AM1_KO_renamed (jeremymchacon/comets_protocols), a genome-scale metabolic model of an organism or community that the file does not name. It holds 3 reactions.
The model file names no subsystems; reactions are grouped by the subsystem or pathway that their identifiers have in BiGG, VMH, KEGG or MetaCyc, so a group may be only a fragment of its pathway.

- Urea CH4N2O + ATP C10H12N5O13P3 + Bicarbonate <=> Allophanate C2H3N2O3 + ADP C10H12N5O10P2 + H+ + Phosphate in the cytosol. Urea carboxylase (EC 6.3.4.6), no gene assigned.
- Allophanate C2H3N2O3 + 3 H+ + H2O => 2 CO2 + 2 Ammonium in the cytosol. Allophanate hydrolase (EC 3.5.1.54), no gene assigned.
- (-)-Ureidoglycolate + 2 H+ + H2O => CO2 + Glyoxylate + 2 Ammonium in the cytosol. Ureidoglycolate hydrolase (EC 3.5.1.116, 3.5.3.19), no gene assigned.